Phenylalanine metabolism - Microbulbifer sp. YPW1
KEGG pathway micy00360
Organism: Microbulbifer sp. YPW1 (Prokaryotes > Bacteria > other Gammaproteobacteria > Microbulbifer)
The steps and any description are KEGG's general ones. This genome's genes are matched to them by orthology.
Only part of this genome's gene assignments is listed here.
Class: Metabolism > Amino acid metabolism

[Reactions]
* Phenylpyruvate => 2-Hydroxyphenylacetate. Phenylpyruvate + Oxygen <=> 2-Hydroxyphenylacetate + CO2 (R01372, EC 1.13.11.27). Catalysed by 4-hydroxyphenylpyruvate dioxygenase: hppD (HUW35_05955).
* L-Phenylalanine => 2-Phenylacetamide. L-Phenylalanine + Oxygen <=> 2-Phenylacetamide + CO2 (R00698, EC 1.11.1.21). Catalysed by catalase-peroxidase: katG (HUW35_03360), katG (HUW35_05855), katG (HUW35_14280).
